One subsystem of AGORA2 Bacteroides vulgatus ERR1204045, a genome-scale metabolic model of Bacteroides vulgatus ERR1204045, version 2.01: 3 reactions and 7 genes.

- NAD+ + Prephenate → 3-(4-hydroxyphenyl)pyruvate + CO2 + NADH in the cytosol. prephenate dehydrogenase (EC 1.3.1.12), encoded by ERR1204045.contigs.RAST.CDS.4902. MetaNetX MNXR4402.
- 2-Oxoglutarate + L-tyrosine ⇌ 3-(4-hydroxyphenyl)pyruvate + L-glutamate in the cytosol. Tyrosine Transaminase (EC 2.6.1.1, 2.6.1.5, 2.6.1.57, 2.6.1.9), encoded by (ERR1204045.contigs.RAST.CDS.4904 or ERR1204045.contigs.RAST.CDS.4479 or ERR1204045.contigs.RAST.CDS.2339 or ERR1204045.contigs.RAST.CDS.1472 or ERR1204045.contigs.RAST.CDS.4028) or ERR1204045.contigs.RAST.CDS.4904 or (unknown gene and ERR1204045.contigs.RAST.CDS.5096). KEGG R00734; MetaNetX MNXR105000.
- NADP+ + Prephenate → 3-(4-hydroxyphenyl)pyruvate + CO2 + NADPH in the cytosol. PrephenateNADP+ oxidoreductase(decarboxylating) (EC 1.3.1.13), encoded by ERR1204045.contigs.RAST.CDS.4902. MetaNetX MNXR4403.

Subsystem: Tyrosine metabolism